Reactions with no subsystem in an organism or community that the file does not name (part 87 of 107)
Subsystem of modelKMX_EST (edkerk/pcSecYeastSpecies), a genome-scale metabolic model of an organism or community that the file does not name. It holds 17129 reactions and 738 genes.

reaction | equation | compartment | EC | gene rule | PMID
r_KLMA_60506_peptide_translation | 701 ATP + 1402 H2O + 701 GTP + 26 Val-tRNA(Val) + 20 Ile-tRNA(Ile) + 40 Leu-tRNA(Leu) + 3 Trp-tRNA(Trp) + 5 Met-tRNA(Met) + 3 Cys-tRNA(Cys) + 7 His-tRNA(His) + 16 Tyr-tRNA(Tyr) + 20 Ala-tRNA(Ala) + 16 Asn-tRNA(Asn) + 19 Gln-tRNA(Gln) + 25 Gly-tRNA(Gly) + 26 Lys-tRNA(Lys) + 10 Phe-tRNA(Phe) + 16 Pro-tRNA(Pro) + 20 Ser-tRNA(Ser) + 21 Thr-tRNA(Thr) + 25 Asp-tRNA(Asp) + 14 s_0428 + 18 s_0748 -> 1402 H+ + 701 ADP + 1402 phosphate + 701 GDP + 26 tRNA(Val), cytoplasmic + 20 tRNA(Ile), cytoplasmic + 40 tRNA(Leu), cytoplasmic + 3 tRNA(Trp), cytoplasmic + 5 tRNA(Met), cytoplasmic + 3 tRNA(Cys), cytoplasmic + 7 tRNA(His), cytoplasmic + 16 tRNA(Tyr), cytoplasmic + 20 tRNA(Ala), cytoplasmic + 16 tRNA(Asn), cytoplasmic + 19 tRNA(Gln), cytoplasmic + 25 tRNA(Gly), cytoplasmic + 26 tRNA(Lys), cytoplasmic + 10 tRNA(Phe), cytoplasmic + 16 tRNA(Pro), cytoplasmic + 20 tRNA(Ser), cytoplasmic + 21 tRNA(Thr), cytoplasmic + 25 tRNA(Asp), cytoplasmic + KLMA 60506 peptide + 14 s_1583 + 18 s_1591 | cytoplasm | - | - | -
r_KLMA_60507_peptide_translation | 1629 ATP + 3258 H2O + 1629 GTP + 53 Val-tRNA(Val) + 48 Ile-tRNA(Ile) + 74 Leu-tRNA(Leu) + 9 Trp-tRNA(Trp) + 20 Met-tRNA(Met) + 6 Cys-tRNA(Cys) + 16 His-tRNA(His) + 27 Tyr-tRNA(Tyr) + 57 Ala-tRNA(Ala) + 54 Asn-tRNA(Asn) + 28 Gln-tRNA(Gln) + 60 Gly-tRNA(Gly) + 37 Lys-tRNA(Lys) + 47 Phe-tRNA(Phe) + 30 Pro-tRNA(Pro) + 100 Ser-tRNA(Ser) + 44 Thr-tRNA(Thr) + 29 Asp-tRNA(Asp) + 35 s_0428 + 40 s_0748 -> 3258 H+ + 1629 ADP + 3258 phosphate + 1629 GDP + 53 tRNA(Val), cytoplasmic + 48 tRNA(Ile), cytoplasmic + 74 tRNA(Leu), cytoplasmic + 9 tRNA(Trp), cytoplasmic + 20 tRNA(Met), cytoplasmic + 6 tRNA(Cys), cytoplasmic + 16 tRNA(His), cytoplasmic + 27 tRNA(Tyr), cytoplasmic + 57 tRNA(Ala), cytoplasmic + 54 tRNA(Asn), cytoplasmic + 28 tRNA(Gln), cytoplasmic + 60 tRNA(Gly), cytoplasmic + 37 tRNA(Lys), cytoplasmic + 47 tRNA(Phe), cytoplasmic + 30 tRNA(Pro), cytoplasmic + 100 tRNA(Ser), cytoplasmic + 44 tRNA(Thr), cytoplasmic + 29 tRNA(Asp), cytoplasmic + KLMA 60507 peptide + 35 s_1583 + 40 s_1591 | cytoplasm | - | - | -
r_KLMA_60514_peptide_translation | 1381 ATP + 2762 H2O + 1381 GTP + 53 Val-tRNA(Val) + 38 Ile-tRNA(Ile) + 69 Leu-tRNA(Leu) + 6 Trp-tRNA(Trp) + 11 Met-tRNA(Met) + 7 Cys-tRNA(Cys) + 17 His-tRNA(His) + 33 Tyr-tRNA(Tyr) + 49 Ala-tRNA(Ala) + 40 Asn-tRNA(Asn) + 14 Gln-tRNA(Gln) + 55 Gly-tRNA(Gly) + 50 Lys-tRNA(Lys) + 28 Phe-tRNA(Phe) + 39 Pro-tRNA(Pro) + 47 Ser-tRNA(Ser) + 37 Thr-tRNA(Thr) + 43 Asp-tRNA(Asp) + 19 s_0428 + 35 s_0748 -> 2762 H+ + 1381 ADP + 2762 phosphate + 1381 GDP + 53 tRNA(Val), cytoplasmic + 38 tRNA(Ile), cytoplasmic + 69 tRNA(Leu), cytoplasmic + 6 tRNA(Trp), cytoplasmic + 11 tRNA(Met), cytoplasmic + 7 tRNA(Cys), cytoplasmic + 17 tRNA(His), cytoplasmic + 33 tRNA(Tyr), cytoplasmic + 49 tRNA(Ala), cytoplasmic + 40 tRNA(Asn), cytoplasmic + 14 tRNA(Gln), cytoplasmic + 55 tRNA(Gly), cytoplasmic + 50 tRNA(Lys), cytoplasmic + 28 tRNA(Phe), cytoplasmic + 39 tRNA(Pro), cytoplasmic + 47 tRNA(Ser), cytoplasmic + 37 tRNA(Thr), cytoplasmic + 43 tRNA(Asp), cytoplasmic + KLMA 60514 peptide + 19 s_1583 + 35 s_1591 | cytoplasm | - | - | -
r_KLMA_60515_peptide_translation | 581 ATP + 1162 H2O + 581 GTP + 19 Val-tRNA(Val) + 30 Ile-tRNA(Ile) + 21 Leu-tRNA(Leu) + 5 Trp-tRNA(Trp) + 15 Met-tRNA(Met) + 4 Cys-tRNA(Cys) + 7 His-tRNA(His) + 17 Tyr-tRNA(Tyr) + 19 Ala-tRNA(Ala) + 12 Asn-tRNA(Asn) + 6 Gln-tRNA(Gln) + 19 Gly-tRNA(Gly) + 19 Lys-tRNA(Lys) + 15 Phe-tRNA(Phe) + 13 Pro-tRNA(Pro) + 20 Ser-tRNA(Ser) + 19 Thr-tRNA(Thr) + 11 Asp-tRNA(Asp) + 13 s_0428 + 6 s_0748 -> 1162 H+ + 581 ADP + 1162 phosphate + 581 GDP + 19 tRNA(Val), cytoplasmic + 30 tRNA(Ile), cytoplasmic + 21 tRNA(Leu), cytoplasmic + 5 tRNA(Trp), cytoplasmic + 15 tRNA(Met), cytoplasmic + 4 tRNA(Cys), cytoplasmic + 7 tRNA(His), cytoplasmic + 17 tRNA(Tyr), cytoplasmic + 19 tRNA(Ala), cytoplasmic + 12 tRNA(Asn), cytoplasmic + 6 tRNA(Gln), cytoplasmic + 19 tRNA(Gly), cytoplasmic + 19 tRNA(Lys), cytoplasmic + 15 tRNA(Phe), cytoplasmic + 13 tRNA(Pro), cytoplasmic + 20 tRNA(Ser), cytoplasmic + 19 tRNA(Thr), cytoplasmic + 11 tRNA(Asp), cytoplasmic + KLMA 60515 peptide + 13 s_1583 + 6 s_1591 | cytoplasm | - | - | -
r_KLMA_60520_peptide_translation | 1391 ATP + 2782 H2O + 1391 GTP + 59 Val-tRNA(Val) + 43 Ile-tRNA(Ile) + 54 Leu-tRNA(Leu) + 29 Trp-tRNA(Trp) + 19 Met-tRNA(Met) + 16 Cys-tRNA(Cys) + 20 His-tRNA(His) + 39 Tyr-tRNA(Tyr) + 37 Ala-tRNA(Ala) + 37 Asn-tRNA(Asn) + 19 Gln-tRNA(Gln) + 38 Gly-tRNA(Gly) + 38 Lys-tRNA(Lys) + 49 Phe-tRNA(Phe) + 24 Pro-tRNA(Pro) + 50 Ser-tRNA(Ser) + 40 Thr-tRNA(Thr) + 22 Asp-tRNA(Asp) + 29 s_0428 + 33 s_0748 -> 2782 H+ + 1391 ADP + 2782 phosphate + 1391 GDP + 59 tRNA(Val), cytoplasmic + 43 tRNA(Ile), cytoplasmic + 54 tRNA(Leu), cytoplasmic + 29 tRNA(Trp), cytoplasmic + 19 tRNA(Met), cytoplasmic + 16 tRNA(Cys), cytoplasmic + 20 tRNA(His), cytoplasmic + 39 tRNA(Tyr), cytoplasmic + 37 tRNA(Ala), cytoplasmic + 37 tRNA(Asn), cytoplasmic + 19 tRNA(Gln), cytoplasmic + 38 tRNA(Gly), cytoplasmic + 38 tRNA(Lys), cytoplasmic + 49 tRNA(Phe), cytoplasmic + 24 tRNA(Pro), cytoplasmic + 50 tRNA(Ser), cytoplasmic + 40 tRNA(Thr), cytoplasmic + 22 tRNA(Asp), cytoplasmic + KLMA 60520 peptide + 29 s_1583 + 33 s_1591 | cytoplasm | - | - | -
r_KLMA_60527_peptide_translation | 1047 ATP + 2094 H2O + 1047 GTP + 20 Val-tRNA(Val) + 43 Ile-tRNA(Ile) + 58 Leu-tRNA(Leu) + 5 Trp-tRNA(Trp) + 13 Met-tRNA(Met) + 11 Cys-tRNA(Cys) + 13 His-tRNA(His) + 17 Tyr-tRNA(Tyr) + 19 Ala-tRNA(Ala) + 30 Asn-tRNA(Asn) + 29 Gln-tRNA(Gln) + 26 Gly-tRNA(Gly) + 40 Lys-tRNA(Lys) + 23 Phe-tRNA(Phe) + 23 Pro-tRNA(Pro) + 33 Ser-tRNA(Ser) + 32 Thr-tRNA(Thr) + 28 Asp-tRNA(Asp) + 22 s_0428 + 38 s_0748 -> 2094 H+ + 1047 ADP + 2094 phosphate + 1047 GDP + 20 tRNA(Val), cytoplasmic + 43 tRNA(Ile), cytoplasmic + 58 tRNA(Leu), cytoplasmic + 5 tRNA(Trp), cytoplasmic + 13 tRNA(Met), cytoplasmic + 11 tRNA(Cys), cytoplasmic + 13 tRNA(His), cytoplasmic + 17 tRNA(Tyr), cytoplasmic + 19 tRNA(Ala), cytoplasmic + 30 tRNA(Asn), cytoplasmic + 29 tRNA(Gln), cytoplasmic + 26 tRNA(Gly), cytoplasmic + 40 tRNA(Lys), cytoplasmic + 23 tRNA(Phe), cytoplasmic + 23 tRNA(Pro), cytoplasmic + 33 tRNA(Ser), cytoplasmic + 32 tRNA(Thr), cytoplasmic + 28 tRNA(Asp), cytoplasmic + KLMA 60527 peptide + 22 s_1583 + 38 s_1591 | cytoplasm | - | - | -
r_KLMA_60529_peptide_translation | 937 ATP + 1874 H2O + 937 GTP + 30 Val-tRNA(Val) + 32 Ile-tRNA(Ile) + 35 Leu-tRNA(Leu) + 2 Trp-tRNA(Trp) + 10 Met-tRNA(Met) + 3 Cys-tRNA(Cys) + 4 His-tRNA(His) + 8 Tyr-tRNA(Tyr) + 69 Ala-tRNA(Ala) + 18 Asn-tRNA(Asn) + 12 Gln-tRNA(Gln) + 31 Gly-tRNA(Gly) + 38 Lys-tRNA(Lys) + 14 Phe-tRNA(Phe) + 33 Pro-tRNA(Pro) + 34 Ser-tRNA(Ser) + 27 Thr-tRNA(Thr) + 23 Asp-tRNA(Asp) + 14 s_0428 + 31 s_0748 -> 1874 H+ + 937 ADP + 1874 phosphate + 937 GDP + 30 tRNA(Val), cytoplasmic + 32 tRNA(Ile), cytoplasmic + 35 tRNA(Leu), cytoplasmic + 2 tRNA(Trp), cytoplasmic + 10 tRNA(Met), cytoplasmic + 3 tRNA(Cys), cytoplasmic + 4 tRNA(His), cytoplasmic + 8 tRNA(Tyr), cytoplasmic + 69 tRNA(Ala), cytoplasmic + 18 tRNA(Asn), cytoplasmic + 12 tRNA(Gln), cytoplasmic + 31 tRNA(Gly), cytoplasmic + 38 tRNA(Lys), cytoplasmic + 14 tRNA(Phe), cytoplasmic + 33 tRNA(Pro), cytoplasmic + 34 tRNA(Ser), cytoplasmic + 27 tRNA(Thr), cytoplasmic + 23 tRNA(Asp), cytoplasmic + KLMA 60529 peptide + 14 s_1583 + 31 s_1591 | cytoplasm | - | - | -
r_KLMA_60531_peptide_translation | 617 ATP + 1234 H2O + 617 GTP + 14 Val-tRNA(Val) + 24 Ile-tRNA(Ile) + 39 Leu-tRNA(Leu) + 4 Trp-tRNA(Trp) + 9 Met-tRNA(Met) + 3 Cys-tRNA(Cys) + 6 His-tRNA(His) + 15 Tyr-tRNA(Tyr) + 21 Ala-tRNA(Ala) + 18 Asn-tRNA(Asn) + 11 Gln-tRNA(Gln) + 21 Gly-tRNA(Gly) + 22 Lys-tRNA(Lys) + 9 Phe-tRNA(Phe) + 7 Pro-tRNA(Pro) + 36 Ser-tRNA(Ser) + 22 Thr-tRNA(Thr) + 7 Asp-tRNA(Asp) + 11 s_0428 + 9 s_0748 -> 1234 H+ + 617 ADP + 1234 phosphate + 617 GDP + 14 tRNA(Val), cytoplasmic + 24 tRNA(Ile), cytoplasmic + 39 tRNA(Leu), cytoplasmic + 4 tRNA(Trp), cytoplasmic + 9 tRNA(Met), cytoplasmic + 3 tRNA(Cys), cytoplasmic + 6 tRNA(His), cytoplasmic + 15 tRNA(Tyr), cytoplasmic + 21 tRNA(Ala), cytoplasmic + 18 tRNA(Asn), cytoplasmic + 11 tRNA(Gln), cytoplasmic + 21 tRNA(Gly), cytoplasmic + 22 tRNA(Lys), cytoplasmic + 9 tRNA(Phe), cytoplasmic + 7 tRNA(Pro), cytoplasmic + 36 tRNA(Ser), cytoplasmic + 22 tRNA(Thr), cytoplasmic + 7 tRNA(Asp), cytoplasmic + KLMA 60531 peptide + 11 s_1583 + 9 s_1591 | cytoplasm | - | - | -
r_KLMA_60541_peptide_translation | 2043 ATP + 4086 H2O + 2043 GTP + 60 Val-tRNA(Val) + 52 Ile-tRNA(Ile) + 94 Leu-tRNA(Leu) + 17 Trp-tRNA(Trp) + 15 Met-tRNA(Met) + 7 Cys-tRNA(Cys) + 36 His-tRNA(His) + 36 Tyr-tRNA(Tyr) + 73 Ala-tRNA(Ala) + 38 Asn-tRNA(Asn) + 48 Gln-tRNA(Gln) + 71 Gly-tRNA(Gly) + 60 Lys-tRNA(Lys) + 51 Phe-tRNA(Phe) + 51 Pro-tRNA(Pro) + 72 Ser-tRNA(Ser) + 61 Thr-tRNA(Thr) + 50 Asp-tRNA(Asp) + 54 s_0428 + 75 s_0748 -> 4086 H+ + 2043 ADP + 4086 phosphate + 2043 GDP + 60 tRNA(Val), cytoplasmic + 52 tRNA(Ile), cytoplasmic + 94 tRNA(Leu), cytoplasmic + 17 tRNA(Trp), cytoplasmic + 15 tRNA(Met), cytoplasmic + 7 tRNA(Cys), cytoplasmic + 36 tRNA(His), cytoplasmic + 36 tRNA(Tyr), cytoplasmic + 73 tRNA(Ala), cytoplasmic + 38 tRNA(Asn), cytoplasmic + 48 tRNA(Gln), cytoplasmic + 71 tRNA(Gly), cytoplasmic + 60 tRNA(Lys), cytoplasmic + 51 tRNA(Phe), cytoplasmic + 51 tRNA(Pro), cytoplasmic + 72 tRNA(Ser), cytoplasmic + 61 tRNA(Thr), cytoplasmic + 50 tRNA(Asp), cytoplasmic + KLMA 60541 peptide + 54 s_1583 + 75 s_1591 | cytoplasm | - | - | -
r_KLMA_60542_peptide_translation | 597 ATP + 1194 H2O + 597 GTP + 21 Val-tRNA(Val) + 17 Ile-tRNA(Ile) + 28 Leu-tRNA(Leu) + 3 Trp-tRNA(Trp) + 10 Met-tRNA(Met) + 5 Cys-tRNA(Cys) + 5 His-tRNA(His) + 14 Tyr-tRNA(Tyr) + 29 Ala-tRNA(Ala) + 14 Asn-tRNA(Asn) + 12 Gln-tRNA(Gln) + 17 Gly-tRNA(Gly) + 17 Lys-tRNA(Lys) + 9 Phe-tRNA(Phe) + 14 Pro-tRNA(Pro) + 14 Ser-tRNA(Ser) + 17 Thr-tRNA(Thr) + 14 Asp-tRNA(Asp) + 20 s_0428 + 18 s_0748 -> 1194 H+ + 597 ADP + 1194 phosphate + 597 GDP + 21 tRNA(Val), cytoplasmic + 17 tRNA(Ile), cytoplasmic + 28 tRNA(Leu), cytoplasmic + 3 tRNA(Trp), cytoplasmic + 10 tRNA(Met), cytoplasmic + 5 tRNA(Cys), cytoplasmic + 5 tRNA(His), cytoplasmic + 14 tRNA(Tyr), cytoplasmic + 29 tRNA(Ala), cytoplasmic + 14 tRNA(Asn), cytoplasmic + 12 tRNA(Gln), cytoplasmic + 17 tRNA(Gly), cytoplasmic + 17 tRNA(Lys), cytoplasmic + 9 tRNA(Phe), cytoplasmic + 14 tRNA(Pro), cytoplasmic + 14 tRNA(Ser), cytoplasmic + 17 tRNA(Thr), cytoplasmic + 14 tRNA(Asp), cytoplasmic + KLMA 60542 peptide + 20 s_1583 + 18 s_1591 | cytoplasm | - | - | -
r_KLMA_60553_peptide_translation | 1113 ATP + 2226 H2O + 1113 GTP + 19 Val-tRNA(Val) + 34 Ile-tRNA(Ile) + 49 Leu-tRNA(Leu) + 12 Trp-tRNA(Trp) + 15 Met-tRNA(Met) + 3 Cys-tRNA(Cys) + 13 His-tRNA(His) + 28 Tyr-tRNA(Tyr) + 32 Ala-tRNA(Ala) + 22 Asn-tRNA(Asn) + 15 Gln-tRNA(Gln) + 48 Gly-tRNA(Gly) + 41 Lys-tRNA(Lys) + 29 Phe-tRNA(Phe) + 35 Pro-tRNA(Pro) + 25 Ser-tRNA(Ser) + 36 Thr-tRNA(Thr) + 39 Asp-tRNA(Asp) + 19 s_0428 + 42 s_0748 -> 2226 H+ + 1113 ADP + 2226 phosphate + 1113 GDP + 19 tRNA(Val), cytoplasmic + 34 tRNA(Ile), cytoplasmic + 49 tRNA(Leu), cytoplasmic + 12 tRNA(Trp), cytoplasmic + 15 tRNA(Met), cytoplasmic + 3 tRNA(Cys), cytoplasmic + 13 tRNA(His), cytoplasmic + 28 tRNA(Tyr), cytoplasmic + 32 tRNA(Ala), cytoplasmic + 22 tRNA(Asn), cytoplasmic + 15 tRNA(Gln), cytoplasmic + 48 tRNA(Gly), cytoplasmic + 41 tRNA(Lys), cytoplasmic + 29 tRNA(Phe), cytoplasmic + 35 tRNA(Pro), cytoplasmic + 25 tRNA(Ser), cytoplasmic + 36 tRNA(Thr), cytoplasmic + 39 tRNA(Asp), cytoplasmic + KLMA 60553 peptide + 19 s_1583 + 42 s_1591 | cytoplasm | - | - | -
r_KLMA_60556_peptide_translation | 1173 ATP + 2346 H2O + 1173 GTP + 47 Val-tRNA(Val) + 51 Ile-tRNA(Ile) + 56 Leu-tRNA(Leu) + 17 Trp-tRNA(Trp) + 16 Met-tRNA(Met) + 11 Cys-tRNA(Cys) + 6 His-tRNA(His) + 21 Tyr-tRNA(Tyr) + 51 Ala-tRNA(Ala) + 24 Asn-tRNA(Asn) + 17 Gln-tRNA(Gln) + 45 Gly-tRNA(Gly) + 24 Lys-tRNA(Lys) + 26 Phe-tRNA(Phe) + 21 Pro-tRNA(Pro) + 50 Ser-tRNA(Ser) + 40 Thr-tRNA(Thr) + 27 Asp-tRNA(Asp) + 16 s_0428 + 20 s_0748 -> 2346 H+ + 1173 ADP + 2346 phosphate + 1173 GDP + 47 tRNA(Val), cytoplasmic + 51 tRNA(Ile), cytoplasmic + 56 tRNA(Leu), cytoplasmic + 17 tRNA(Trp), cytoplasmic + 16 tRNA(Met), cytoplasmic + 11 tRNA(Cys), cytoplasmic + 6 tRNA(His), cytoplasmic + 21 tRNA(Tyr), cytoplasmic + 51 tRNA(Ala), cytoplasmic + 24 tRNA(Asn), cytoplasmic + 17 tRNA(Gln), cytoplasmic + 45 tRNA(Gly), cytoplasmic + 24 tRNA(Lys), cytoplasmic + 26 tRNA(Phe), cytoplasmic + 21 tRNA(Pro), cytoplasmic + 50 tRNA(Ser), cytoplasmic + 40 tRNA(Thr), cytoplasmic + 27 tRNA(Asp), cytoplasmic + KLMA 60556 peptide + 16 s_1583 + 20 s_1591 | cytoplasm | - | - | -
r_KLMA_60557_peptide_translation | 1001 ATP + 2002 H2O + 1001 GTP + 39 Val-tRNA(Val) + 51 Ile-tRNA(Ile) + 46 Leu-tRNA(Leu) + 10 Trp-tRNA(Trp) + 8 Met-tRNA(Met) + 11 Cys-tRNA(Cys) + 13 His-tRNA(His) + 28 Tyr-tRNA(Tyr) + 34 Ala-tRNA(Ala) + 17 Asn-tRNA(Asn) + 11 Gln-tRNA(Gln) + 32 Gly-tRNA(Gly) + 27 Lys-tRNA(Lys) + 39 Phe-tRNA(Phe) + 16 Pro-tRNA(Pro) + 45 Ser-tRNA(Ser) + 32 Thr-tRNA(Thr) + 14 Asp-tRNA(Asp) + 9 s_0428 + 18 s_0748 -> 2002 H+ + 1001 ADP + 2002 phosphate + 1001 GDP + 39 tRNA(Val), cytoplasmic + 51 tRNA(Ile), cytoplasmic + 46 tRNA(Leu), cytoplasmic + 10 tRNA(Trp), cytoplasmic + 8 tRNA(Met), cytoplasmic + 11 tRNA(Cys), cytoplasmic + 13 tRNA(His), cytoplasmic + 28 tRNA(Tyr), cytoplasmic + 34 tRNA(Ala), cytoplasmic + 17 tRNA(Asn), cytoplasmic + 11 tRNA(Gln), cytoplasmic + 32 tRNA(Gly), cytoplasmic + 27 tRNA(Lys), cytoplasmic + 39 tRNA(Phe), cytoplasmic + 16 tRNA(Pro), cytoplasmic + 45 tRNA(Ser), cytoplasmic + 32 tRNA(Thr), cytoplasmic + 14 tRNA(Asp), cytoplasmic + KLMA 60557 peptide + 9 s_1583 + 18 s_1591 | cytoplasm | - | - | -
r_KLMA_60558_peptide_translation | 1137 ATP + 2274 H2O + 1137 GTP + 55 Val-tRNA(Val) + 42 Ile-tRNA(Ile) + 57 Leu-tRNA(Leu) + 4 Trp-tRNA(Trp) + 22 Met-tRNA(Met) + 10 Cys-tRNA(Cys) + 7 His-tRNA(His) + 21 Tyr-tRNA(Tyr) + 56 Ala-tRNA(Ala) + 20 Asn-tRNA(Asn) + 17 Gln-tRNA(Gln) + 48 Gly-tRNA(Gly) + 28 Lys-tRNA(Lys) + 40 Phe-tRNA(Phe) + 15 Pro-tRNA(Pro) + 50 Ser-tRNA(Ser) + 24 Thr-tRNA(Thr) + 13 Asp-tRNA(Asp) + 13 s_0428 + 26 s_0748 -> 2274 H+ + 1137 ADP + 2274 phosphate + 1137 GDP + 55 tRNA(Val), cytoplasmic + 42 tRNA(Ile), cytoplasmic + 57 tRNA(Leu), cytoplasmic + 4 tRNA(Trp), cytoplasmic + 22 tRNA(Met), cytoplasmic + 10 tRNA(Cys), cytoplasmic + 7 tRNA(His), cytoplasmic + 21 tRNA(Tyr), cytoplasmic + 56 tRNA(Ala), cytoplasmic + 20 tRNA(Asn), cytoplasmic + 17 tRNA(Gln), cytoplasmic + 48 tRNA(Gly), cytoplasmic + 28 tRNA(Lys), cytoplasmic + 40 tRNA(Phe), cytoplasmic + 15 tRNA(Pro), cytoplasmic + 50 tRNA(Ser), cytoplasmic + 24 tRNA(Thr), cytoplasmic + 13 tRNA(Asp), cytoplasmic + KLMA 60558 peptide + 13 s_1583 + 26 s_1591 | cytoplasm | - | - | -
r_KLMA_70001_peptide_translation | 1137 ATP + 2274 H2O + 1137 GTP + 55 Val-tRNA(Val) + 42 Ile-tRNA(Ile) + 57 Leu-tRNA(Leu) + 4 Trp-tRNA(Trp) + 22 Met-tRNA(Met) + 10 Cys-tRNA(Cys) + 7 His-tRNA(His) + 21 Tyr-tRNA(Tyr) + 56 Ala-tRNA(Ala) + 20 Asn-tRNA(Asn) + 17 Gln-tRNA(Gln) + 49 Gly-tRNA(Gly) + 28 Lys-tRNA(Lys) + 40 Phe-tRNA(Phe) + 15 Pro-tRNA(Pro) + 50 Ser-tRNA(Ser) + 24 Thr-tRNA(Thr) + 12 Asp-tRNA(Asp) + 13 s_0428 + 26 s_0748 -> 2274 H+ + 1137 ADP + 2274 phosphate + 1137 GDP + 55 tRNA(Val), cytoplasmic + 42 tRNA(Ile), cytoplasmic + 57 tRNA(Leu), cytoplasmic + 4 tRNA(Trp), cytoplasmic + 22 tRNA(Met), cytoplasmic + 10 tRNA(Cys), cytoplasmic + 7 tRNA(His), cytoplasmic + 21 tRNA(Tyr), cytoplasmic + 56 tRNA(Ala), cytoplasmic + 20 tRNA(Asn), cytoplasmic + 17 tRNA(Gln), cytoplasmic + 49 tRNA(Gly), cytoplasmic + 28 tRNA(Lys), cytoplasmic + 40 tRNA(Phe), cytoplasmic + 15 tRNA(Pro), cytoplasmic + 50 tRNA(Ser), cytoplasmic + 24 tRNA(Thr), cytoplasmic + 12 tRNA(Asp), cytoplasmic + KLMA 70001 peptide + 13 s_1583 + 26 s_1591 | cytoplasm | - | - | -
r_KLMA_70003_peptide_translation | 1045 ATP + 2090 H2O + 1045 GTP + 38 Val-tRNA(Val) + 49 Ile-tRNA(Ile) + 53 Leu-tRNA(Leu) + 3 Trp-tRNA(Trp) + 14 Met-tRNA(Met) + 5 Cys-tRNA(Cys) + 7 His-tRNA(His) + 19 Tyr-tRNA(Tyr) + 34 Ala-tRNA(Ala) + 19 Asn-tRNA(Asn) + 18 Gln-tRNA(Gln) + 35 Gly-tRNA(Gly) + 28 Lys-tRNA(Lys) + 39 Phe-tRNA(Phe) + 20 Pro-tRNA(Pro) + 52 Ser-tRNA(Ser) + 34 Thr-tRNA(Thr) + 14 Asp-tRNA(Asp) + 15 s_0428 + 26 s_0748 -> 2090 H+ + 1045 ADP + 2090 phosphate + 1045 GDP + 38 tRNA(Val), cytoplasmic + 49 tRNA(Ile), cytoplasmic + 53 tRNA(Leu), cytoplasmic + 3 tRNA(Trp), cytoplasmic + 14 tRNA(Met), cytoplasmic + 5 tRNA(Cys), cytoplasmic + 7 tRNA(His), cytoplasmic + 19 tRNA(Tyr), cytoplasmic + 34 tRNA(Ala), cytoplasmic + 19 tRNA(Asn), cytoplasmic + 18 tRNA(Gln), cytoplasmic + 35 tRNA(Gly), cytoplasmic + 28 tRNA(Lys), cytoplasmic + 39 tRNA(Phe), cytoplasmic + 20 tRNA(Pro), cytoplasmic + 52 tRNA(Ser), cytoplasmic + 34 tRNA(Thr), cytoplasmic + 14 tRNA(Asp), cytoplasmic + KLMA 70003 peptide + 15 s_1583 + 26 s_1591 | cytoplasm | - | - | -
r_KLMA_70007_peptide_translation | 1041 ATP + 2082 H2O + 1041 GTP + 38 Val-tRNA(Val) + 36 Ile-tRNA(Ile) + 48 Leu-tRNA(Leu) + 15 Trp-tRNA(Trp) + 19 Met-tRNA(Met) + 14 Cys-tRNA(Cys) + 7 His-tRNA(His) + 23 Tyr-tRNA(Tyr) + 45 Ala-tRNA(Ala) + 26 Asn-tRNA(Asn) + 7 Gln-tRNA(Gln) + 51 Gly-tRNA(Gly) + 14 Lys-tRNA(Lys) + 34 Phe-tRNA(Phe) + 16 Pro-tRNA(Pro) + 47 Ser-tRNA(Ser) + 30 Thr-tRNA(Thr) + 14 Asp-tRNA(Asp) + 18 s_0428 + 18 s_0748 -> 2082 H+ + 1041 ADP + 2082 phosphate + 1041 GDP + 38 tRNA(Val), cytoplasmic + 36 tRNA(Ile), cytoplasmic + 48 tRNA(Leu), cytoplasmic + 15 tRNA(Trp), cytoplasmic + 19 tRNA(Met), cytoplasmic + 14 tRNA(Cys), cytoplasmic + 7 tRNA(His), cytoplasmic + 23 tRNA(Tyr), cytoplasmic + 45 tRNA(Ala), cytoplasmic + 26 tRNA(Asn), cytoplasmic + 7 tRNA(Gln), cytoplasmic + 51 tRNA(Gly), cytoplasmic + 14 tRNA(Lys), cytoplasmic + 34 tRNA(Phe), cytoplasmic + 16 tRNA(Pro), cytoplasmic + 47 tRNA(Ser), cytoplasmic + 30 tRNA(Thr), cytoplasmic + 14 tRNA(Asp), cytoplasmic + KLMA 70007 peptide + 18 s_1583 + 18 s_1591 | cytoplasm | - | - | -
r_KLMA_70014_peptide_translation | 1611 ATP + 3222 H2O + 1611 GTP + 42 Val-tRNA(Val) + 45 Ile-tRNA(Ile) + 73 Leu-tRNA(Leu) + 9 Trp-tRNA(Trp) + 14 Met-tRNA(Met) + 7 Cys-tRNA(Cys) + 33 His-tRNA(His) + 44 Tyr-tRNA(Tyr) + 37 Ala-tRNA(Ala) + 47 Asn-tRNA(Asn) + 33 Gln-tRNA(Gln) + 28 Gly-tRNA(Gly) + 56 Lys-tRNA(Lys) + 32 Phe-tRNA(Phe) + 46 Pro-tRNA(Pro) + 74 Ser-tRNA(Ser) + 35 Thr-tRNA(Thr) + 59 Asp-tRNA(Asp) + 41 s_0428 + 50 s_0748 -> 3222 H+ + 1611 ADP + 3222 phosphate + 1611 GDP + 42 tRNA(Val), cytoplasmic + 45 tRNA(Ile), cytoplasmic + 73 tRNA(Leu), cytoplasmic + 9 tRNA(Trp), cytoplasmic + 14 tRNA(Met), cytoplasmic + 7 tRNA(Cys), cytoplasmic + 33 tRNA(His), cytoplasmic + 44 tRNA(Tyr), cytoplasmic + 37 tRNA(Ala), cytoplasmic + 47 tRNA(Asn), cytoplasmic + 33 tRNA(Gln), cytoplasmic + 28 tRNA(Gly), cytoplasmic + 56 tRNA(Lys), cytoplasmic + 32 tRNA(Phe), cytoplasmic + 46 tRNA(Pro), cytoplasmic + 74 tRNA(Ser), cytoplasmic + 35 tRNA(Thr), cytoplasmic + 59 tRNA(Asp), cytoplasmic + KLMA 70014 peptide + 41 s_1583 + 50 s_1591 | cytoplasm | - | - | -
r_KLMA_70017_peptide_translation | 2189 ATP + 4378 H2O + 2189 GTP + 63 Val-tRNA(Val) + 71 Ile-tRNA(Ile) + 83 Leu-tRNA(Leu) + 13 Trp-tRNA(Trp) + 27 Met-tRNA(Met) + 13 Cys-tRNA(Cys) + 17 His-tRNA(His) + 59 Tyr-tRNA(Tyr) + 83 Ala-tRNA(Ala) + 43 Asn-tRNA(Asn) + 35 Gln-tRNA(Gln) + 55 Gly-tRNA(Gly) + 104 Lys-tRNA(Lys) + 53 Phe-tRNA(Phe) + 50 Pro-tRNA(Pro) + 62 Ser-tRNA(Ser) + 55 Thr-tRNA(Thr) + 69 Asp-tRNA(Asp) + 41 s_0428 + 98 s_0748 -> 4378 H+ + 2189 ADP + 4378 phosphate + 2189 GDP + 63 tRNA(Val), cytoplasmic + 71 tRNA(Ile), cytoplasmic + 83 tRNA(Leu), cytoplasmic + 13 tRNA(Trp), cytoplasmic + 27 tRNA(Met), cytoplasmic + 13 tRNA(Cys), cytoplasmic + 17 tRNA(His), cytoplasmic + 59 tRNA(Tyr), cytoplasmic + 83 tRNA(Ala), cytoplasmic + 43 tRNA(Asn), cytoplasmic + 35 tRNA(Gln), cytoplasmic + 55 tRNA(Gly), cytoplasmic + 104 tRNA(Lys), cytoplasmic + 53 tRNA(Phe), cytoplasmic + 50 tRNA(Pro), cytoplasmic + 62 tRNA(Ser), cytoplasmic + 55 tRNA(Thr), cytoplasmic + 69 tRNA(Asp), cytoplasmic + KLMA 70017 peptide + 41 s_1583 + 98 s_1591 | cytoplasm | - | - | -
r_KLMA_70034_peptide_translation | 511 ATP + 1022 H2O + 511 GTP + 15 Val-tRNA(Val) + 15 Ile-tRNA(Ile) + 25 Leu-tRNA(Leu) + 2 Trp-tRNA(Trp) + 3 Met-tRNA(Met) + Cys-tRNA(Cys) + 4 His-tRNA(His) + 9 Tyr-tRNA(Tyr) + 13 Ala-tRNA(Ala) + 9 Asn-tRNA(Asn) + 10 Gln-tRNA(Gln) + 19 Gly-tRNA(Gly) + 21 Lys-tRNA(Lys) + 19 Phe-tRNA(Phe) + 9 Pro-tRNA(Pro) + 14 Ser-tRNA(Ser) + 15 Thr-tRNA(Thr) + 19 Asp-tRNA(Asp) + 12 s_0428 + 21 s_0748 -> 1022 H+ + 511 ADP + 1022 phosphate + 511 GDP + 15 tRNA(Val), cytoplasmic + 15 tRNA(Ile), cytoplasmic + 25 tRNA(Leu), cytoplasmic + 2 tRNA(Trp), cytoplasmic + 3 tRNA(Met), cytoplasmic + tRNA(Cys), cytoplasmic + 4 tRNA(His), cytoplasmic + 9 tRNA(Tyr), cytoplasmic + 13 tRNA(Ala), cytoplasmic + 9 tRNA(Asn), cytoplasmic + 10 tRNA(Gln), cytoplasmic + 19 tRNA(Gly), cytoplasmic + 21 tRNA(Lys), cytoplasmic + 19 tRNA(Phe), cytoplasmic + 9 tRNA(Pro), cytoplasmic + 14 tRNA(Ser), cytoplasmic + 15 tRNA(Thr), cytoplasmic + 19 tRNA(Asp), cytoplasmic + KLMA 70034 peptide + 12 s_1583 + 21 s_1591 | cytoplasm | - | - | -
r_KLMA_70044_peptide_translation | 711 ATP + 1422 H2O + 711 GTP + 47 Val-tRNA(Val) + 24 Ile-tRNA(Ile) + 20 Leu-tRNA(Leu) + 5 Met-tRNA(Met) + 5 Cys-tRNA(Cys) + 12 His-tRNA(His) + 13 Tyr-tRNA(Tyr) + 24 Ala-tRNA(Ala) + 12 Asn-tRNA(Asn) + 5 Gln-tRNA(Gln) + 35 Gly-tRNA(Gly) + 30 Lys-tRNA(Lys) + 16 Phe-tRNA(Phe) + 17 Pro-tRNA(Pro) + 16 Ser-tRNA(Ser) + 17 Thr-tRNA(Thr) + 22 Asp-tRNA(Asp) + 10 s_0428 + 25 s_0748 -> 1422 H+ + 711 ADP + 1422 phosphate + 711 GDP + 47 tRNA(Val), cytoplasmic + 24 tRNA(Ile), cytoplasmic + 20 tRNA(Leu), cytoplasmic + 5 tRNA(Met), cytoplasmic + 5 tRNA(Cys), cytoplasmic + 12 tRNA(His), cytoplasmic + 13 tRNA(Tyr), cytoplasmic + 24 tRNA(Ala), cytoplasmic + 12 tRNA(Asn), cytoplasmic + 5 tRNA(Gln), cytoplasmic + 35 tRNA(Gly), cytoplasmic + 30 tRNA(Lys), cytoplasmic + 16 tRNA(Phe), cytoplasmic + 17 tRNA(Pro), cytoplasmic + 16 tRNA(Ser), cytoplasmic + 17 tRNA(Thr), cytoplasmic + 22 tRNA(Asp), cytoplasmic + KLMA 70044 peptide + 10 s_1583 + 25 s_1591 | cytoplasm | - | - | -
r_KLMA_70045_peptide_translation | 1231 ATP + 2462 H2O + 1231 GTP + 48 Val-tRNA(Val) + 36 Ile-tRNA(Ile) + 57 Leu-tRNA(Leu) + 9 Trp-tRNA(Trp) + 20 Met-tRNA(Met) + 3 Cys-tRNA(Cys) + 26 His-tRNA(His) + 28 Tyr-tRNA(Tyr) + 24 Ala-tRNA(Ala) + 35 Asn-tRNA(Asn) + 21 Gln-tRNA(Gln) + 46 Gly-tRNA(Gly) + 30 Lys-tRNA(Lys) + 34 Phe-tRNA(Phe) + 35 Pro-tRNA(Pro) + 29 Ser-tRNA(Ser) + 42 Thr-tRNA(Thr) + 40 Asp-tRNA(Asp) + 13 s_0428 + 39 s_0748 -> 2462 H+ + 1231 ADP + 2462 phosphate + 1231 GDP + 48 tRNA(Val), cytoplasmic + 36 tRNA(Ile), cytoplasmic + 57 tRNA(Leu), cytoplasmic + 9 tRNA(Trp), cytoplasmic + 20 tRNA(Met), cytoplasmic + 3 tRNA(Cys), cytoplasmic + 26 tRNA(His), cytoplasmic + 28 tRNA(Tyr), cytoplasmic + 24 tRNA(Ala), cytoplasmic + 35 tRNA(Asn), cytoplasmic + 21 tRNA(Gln), cytoplasmic + 46 tRNA(Gly), cytoplasmic + 30 tRNA(Lys), cytoplasmic + 34 tRNA(Phe), cytoplasmic + 35 tRNA(Pro), cytoplasmic + 29 tRNA(Ser), cytoplasmic + 42 tRNA(Thr), cytoplasmic + 40 tRNA(Asp), cytoplasmic + KLMA 70045 peptide + 13 s_1583 + 39 s_1591 | cytoplasm | - | - | -
r_KLMA_70050_peptide_translation | 1001 ATP + 2002 H2O + 1001 GTP + 36 Val-tRNA(Val) + 52 Ile-tRNA(Ile) + 64 Leu-tRNA(Leu) + 10 Trp-tRNA(Trp) + 22 Met-tRNA(Met) + 9 Cys-tRNA(Cys) + 8 His-tRNA(His) + 13 Tyr-tRNA(Tyr) + 24 Ala-tRNA(Ala) + 16 Asn-tRNA(Asn) + 11 Gln-tRNA(Gln) + 36 Gly-tRNA(Gly) + 23 Lys-tRNA(Lys) + 34 Phe-tRNA(Phe) + 14 Pro-tRNA(Pro) + 47 Ser-tRNA(Ser) + 26 Thr-tRNA(Thr) + 13 Asp-tRNA(Asp) + 14 s_0428 + 28 s_0748 -> 2002 H+ + 1001 ADP + 2002 phosphate + 1001 GDP + 36 tRNA(Val), cytoplasmic + 52 tRNA(Ile), cytoplasmic + 64 tRNA(Leu), cytoplasmic + 10 tRNA(Trp), cytoplasmic + 22 tRNA(Met), cytoplasmic + 9 tRNA(Cys), cytoplasmic + 8 tRNA(His), cytoplasmic + 13 tRNA(Tyr), cytoplasmic + 24 tRNA(Ala), cytoplasmic + 16 tRNA(Asn), cytoplasmic + 11 tRNA(Gln), cytoplasmic + 36 tRNA(Gly), cytoplasmic + 23 tRNA(Lys), cytoplasmic + 34 tRNA(Phe), cytoplasmic + 14 tRNA(Pro), cytoplasmic + 47 tRNA(Ser), cytoplasmic + 26 tRNA(Thr), cytoplasmic + 13 tRNA(Asp), cytoplasmic + KLMA 70050 peptide + 14 s_1583 + 28 s_1591 | cytoplasm | - | - | -
r_KLMA_70077_peptide_translation | 1767 ATP + 3534 H2O + 1767 GTP + 61 Val-tRNA(Val) + 56 Ile-tRNA(Ile) + 78 Leu-tRNA(Leu) + 17 Trp-tRNA(Trp) + 24 Met-tRNA(Met) + 12 Cys-tRNA(Cys) + 19 His-tRNA(His) + 32 Tyr-tRNA(Tyr) + 43 Ala-tRNA(Ala) + 51 Asn-tRNA(Asn) + 27 Gln-tRNA(Gln) + 47 Gly-tRNA(Gly) + 74 Lys-tRNA(Lys) + 34 Phe-tRNA(Phe) + 53 Pro-tRNA(Pro) + 70 Ser-tRNA(Ser) + 48 Thr-tRNA(Thr) + 48 Asp-tRNA(Asp) + 33 s_0428 + 56 s_0748 -> 3534 H+ + 1767 ADP + 3534 phosphate + 1767 GDP + 61 tRNA(Val), cytoplasmic + 56 tRNA(Ile), cytoplasmic + 78 tRNA(Leu), cytoplasmic + 17 tRNA(Trp), cytoplasmic + 24 tRNA(Met), cytoplasmic + 12 tRNA(Cys), cytoplasmic + 19 tRNA(His), cytoplasmic + 32 tRNA(Tyr), cytoplasmic + 43 tRNA(Ala), cytoplasmic + 51 tRNA(Asn), cytoplasmic + 27 tRNA(Gln), cytoplasmic + 47 tRNA(Gly), cytoplasmic + 74 tRNA(Lys), cytoplasmic + 34 tRNA(Phe), cytoplasmic + 53 tRNA(Pro), cytoplasmic + 70 tRNA(Ser), cytoplasmic + 48 tRNA(Thr), cytoplasmic + 48 tRNA(Asp), cytoplasmic + KLMA 70077 peptide + 33 s_1583 + 56 s_1591 | cytoplasm | - | - | -
r_KLMA_70082_peptide_translation | 725 ATP + 1450 H2O + 725 GTP + 43 Val-tRNA(Val) + 29 Ile-tRNA(Ile) + 35 Leu-tRNA(Leu) + 3 Trp-tRNA(Trp) + 6 Met-tRNA(Met) + Cys-tRNA(Cys) + 6 His-tRNA(His) + 11 Tyr-tRNA(Tyr) + 20 Ala-tRNA(Ala) + 18 Asn-tRNA(Asn) + 2 Gln-tRNA(Gln) + 30 Gly-tRNA(Gly) + 29 Lys-tRNA(Lys) + 11 Phe-tRNA(Phe) + 22 Pro-tRNA(Pro) + 21 Ser-tRNA(Ser) + 19 Thr-tRNA(Thr) + 20 Asp-tRNA(Asp) + 10 s_0428 + 26 s_0748 -> 1450 H+ + 725 ADP + 1450 phosphate + 725 GDP + 43 tRNA(Val), cytoplasmic + 29 tRNA(Ile), cytoplasmic + 35 tRNA(Leu), cytoplasmic + 3 tRNA(Trp), cytoplasmic + 6 tRNA(Met), cytoplasmic + tRNA(Cys), cytoplasmic + 6 tRNA(His), cytoplasmic + 11 tRNA(Tyr), cytoplasmic + 20 tRNA(Ala), cytoplasmic + 18 tRNA(Asn), cytoplasmic + 2 tRNA(Gln), cytoplasmic + 30 tRNA(Gly), cytoplasmic + 29 tRNA(Lys), cytoplasmic + 11 tRNA(Phe), cytoplasmic + 22 tRNA(Pro), cytoplasmic + 21 tRNA(Ser), cytoplasmic + 19 tRNA(Thr), cytoplasmic + 20 tRNA(Asp), cytoplasmic + KLMA 70082 peptide + 10 s_1583 + 26 s_1591 | cytoplasm | - | - | -
r_KLMA_70083_peptide_translation | 1271 ATP + 2542 H2O + 1271 GTP + 56 Val-tRNA(Val) + 40 Ile-tRNA(Ile) + 60 Leu-tRNA(Leu) + 18 Trp-tRNA(Trp) + 16 Met-tRNA(Met) + 7 Cys-tRNA(Cys) + 14 His-tRNA(His) + 27 Tyr-tRNA(Tyr) + 45 Ala-tRNA(Ala) + 29 Asn-tRNA(Asn) + 16 Gln-tRNA(Gln) + 36 Gly-tRNA(Gly) + 28 Lys-tRNA(Lys) + 44 Phe-tRNA(Phe) + 23 Pro-tRNA(Pro) + 56 Ser-tRNA(Ser) + 44 Thr-tRNA(Thr) + 23 Asp-tRNA(Asp) + 24 s_0428 + 29 s_0748 -> 2542 H+ + 1271 ADP + 2542 phosphate + 1271 GDP + 56 tRNA(Val), cytoplasmic + 40 tRNA(Ile), cytoplasmic + 60 tRNA(Leu), cytoplasmic + 18 tRNA(Trp), cytoplasmic + 16 tRNA(Met), cytoplasmic + 7 tRNA(Cys), cytoplasmic + 14 tRNA(His), cytoplasmic + 27 tRNA(Tyr), cytoplasmic + 45 tRNA(Ala), cytoplasmic + 29 tRNA(Asn), cytoplasmic + 16 tRNA(Gln), cytoplasmic + 36 tRNA(Gly), cytoplasmic + 28 tRNA(Lys), cytoplasmic + 44 tRNA(Phe), cytoplasmic + 23 tRNA(Pro), cytoplasmic + 56 tRNA(Ser), cytoplasmic + 44 tRNA(Thr), cytoplasmic + 23 tRNA(Asp), cytoplasmic + KLMA 70083 peptide + 24 s_1583 + 29 s_1591 | cytoplasm | - | - | -
r_KLMA_70086_peptide_translation | 1159 ATP + 2318 H2O + 1159 GTP + 49 Val-tRNA(Val) + 36 Ile-tRNA(Ile) + 58 Leu-tRNA(Leu) + 5 Trp-tRNA(Trp) + 14 Met-tRNA(Met) + 9 Cys-tRNA(Cys) + 20 His-tRNA(His) + 15 Tyr-tRNA(Tyr) + 36 Ala-tRNA(Ala) + 28 Asn-tRNA(Asn) + 16 Gln-tRNA(Gln) + 45 Gly-tRNA(Gly) + 34 Lys-tRNA(Lys) + 18 Phe-tRNA(Phe) + 24 Pro-tRNA(Pro) + 31 Ser-tRNA(Ser) + 36 Thr-tRNA(Thr) + 27 Asp-tRNA(Asp) + 26 s_0428 + 52 s_0748 -> 2318 H+ + 1159 ADP + 2318 phosphate + 1159 GDP + 49 tRNA(Val), cytoplasmic + 36 tRNA(Ile), cytoplasmic + 58 tRNA(Leu), cytoplasmic + 5 tRNA(Trp), cytoplasmic + 14 tRNA(Met), cytoplasmic + 9 tRNA(Cys), cytoplasmic + 20 tRNA(His), cytoplasmic + 15 tRNA(Tyr), cytoplasmic + 36 tRNA(Ala), cytoplasmic + 28 tRNA(Asn), cytoplasmic + 16 tRNA(Gln), cytoplasmic + 45 tRNA(Gly), cytoplasmic + 34 tRNA(Lys), cytoplasmic + 18 tRNA(Phe), cytoplasmic + 24 tRNA(Pro), cytoplasmic + 31 tRNA(Ser), cytoplasmic + 36 tRNA(Thr), cytoplasmic + 27 tRNA(Asp), cytoplasmic + KLMA 70086 peptide + 26 s_1583 + 52 s_1591 | cytoplasm | - | - | -
r_KLMA_70102_peptide_translation | 1277 ATP + 2554 H2O + 1277 GTP + 35 Val-tRNA(Val) + 35 Ile-tRNA(Ile) + 57 Leu-tRNA(Leu) + 15 Trp-tRNA(Trp) + 15 Met-tRNA(Met) + 10 Cys-tRNA(Cys) + 18 His-tRNA(His) + 30 Tyr-tRNA(Tyr) + 25 Ala-tRNA(Ala) + 48 Asn-tRNA(Asn) + 20 Gln-tRNA(Gln) + 25 Gly-tRNA(Gly) + 42 Lys-tRNA(Lys) + 32 Phe-tRNA(Phe) + 21 Pro-tRNA(Pro) + 59 Ser-tRNA(Ser) + 42 Thr-tRNA(Thr) + 42 Asp-tRNA(Asp) + 34 s_0428 + 33 s_0748 -> 2554 H+ + 1277 ADP + 2554 phosphate + 1277 GDP + 35 tRNA(Val), cytoplasmic + 35 tRNA(Ile), cytoplasmic + 57 tRNA(Leu), cytoplasmic + 15 tRNA(Trp), cytoplasmic + 15 tRNA(Met), cytoplasmic + 10 tRNA(Cys), cytoplasmic + 18 tRNA(His), cytoplasmic + 30 tRNA(Tyr), cytoplasmic + 25 tRNA(Ala), cytoplasmic + 48 tRNA(Asn), cytoplasmic + 20 tRNA(Gln), cytoplasmic + 25 tRNA(Gly), cytoplasmic + 42 tRNA(Lys), cytoplasmic + 32 tRNA(Phe), cytoplasmic + 21 tRNA(Pro), cytoplasmic + 59 tRNA(Ser), cytoplasmic + 42 tRNA(Thr), cytoplasmic + 42 tRNA(Asp), cytoplasmic + KLMA 70102 peptide + 34 s_1583 + 33 s_1591 | cytoplasm | - | - | -
r_KLMA_70104_peptide_translation | 1437 ATP + 2874 H2O + 1437 GTP + 65 Val-tRNA(Val) + 51 Ile-tRNA(Ile) + 52 Leu-tRNA(Leu) + 13 Trp-tRNA(Trp) + 21 Met-tRNA(Met) + 18 Cys-tRNA(Cys) + 26 His-tRNA(His) + 41 Tyr-tRNA(Tyr) + 54 Ala-tRNA(Ala) + 28 Asn-tRNA(Asn) + 15 Gln-tRNA(Gln) + 44 Gly-tRNA(Gly) + 40 Lys-tRNA(Lys) + 53 Phe-tRNA(Phe) + 25 Pro-tRNA(Pro) + 45 Ser-tRNA(Ser) + 42 Thr-tRNA(Thr) + 32 Asp-tRNA(Asp) + 30 s_0428 + 23 s_0748 -> 2874 H+ + 1437 ADP + 2874 phosphate + 1437 GDP + 65 tRNA(Val), cytoplasmic + 51 tRNA(Ile), cytoplasmic + 52 tRNA(Leu), cytoplasmic + 13 tRNA(Trp), cytoplasmic + 21 tRNA(Met), cytoplasmic + 18 tRNA(Cys), cytoplasmic + 26 tRNA(His), cytoplasmic + 41 tRNA(Tyr), cytoplasmic + 54 tRNA(Ala), cytoplasmic + 28 tRNA(Asn), cytoplasmic + 15 tRNA(Gln), cytoplasmic + 44 tRNA(Gly), cytoplasmic + 40 tRNA(Lys), cytoplasmic + 53 tRNA(Phe), cytoplasmic + 25 tRNA(Pro), cytoplasmic + 45 tRNA(Ser), cytoplasmic + 42 tRNA(Thr), cytoplasmic + 32 tRNA(Asp), cytoplasmic + KLMA 70104 peptide + 30 s_1583 + 23 s_1591 | cytoplasm | - | - | -
r_KLMA_70123_peptide_translation | 741 ATP + 1482 H2O + 741 GTP + 23 Val-tRNA(Val) + 20 Ile-tRNA(Ile) + 21 Leu-tRNA(Leu) + 8 Trp-tRNA(Trp) + 10 Met-tRNA(Met) + 6 Cys-tRNA(Cys) + 11 His-tRNA(His) + 18 Tyr-tRNA(Tyr) + 29 Ala-tRNA(Ala) + 18 Asn-tRNA(Asn) + 10 Gln-tRNA(Gln) + 35 Gly-tRNA(Gly) + 22 Lys-tRNA(Lys) + 14 Phe-tRNA(Phe) + 18 Pro-tRNA(Pro) + 21 Ser-tRNA(Ser) + 16 Thr-tRNA(Thr) + 20 Asp-tRNA(Asp) + 20 s_0428 + 30 s_0748 -> 1482 H+ + 741 ADP + 1482 phosphate + 741 GDP + 23 tRNA(Val), cytoplasmic + 20 tRNA(Ile), cytoplasmic + 21 tRNA(Leu), cytoplasmic + 8 tRNA(Trp), cytoplasmic + 10 tRNA(Met), cytoplasmic + 6 tRNA(Cys), cytoplasmic + 11 tRNA(His), cytoplasmic + 18 tRNA(Tyr), cytoplasmic + 29 tRNA(Ala), cytoplasmic + 18 tRNA(Asn), cytoplasmic + 10 tRNA(Gln), cytoplasmic + 35 tRNA(Gly), cytoplasmic + 22 tRNA(Lys), cytoplasmic + 14 tRNA(Phe), cytoplasmic + 18 tRNA(Pro), cytoplasmic + 21 tRNA(Ser), cytoplasmic + 16 tRNA(Thr), cytoplasmic + 20 tRNA(Asp), cytoplasmic + KLMA 70123 peptide + 20 s_1583 + 30 s_1591 | cytoplasm | - | - | -
r_KLMA_70127_peptide_translation | 1041 ATP + 2082 H2O + 1041 GTP + 37 Val-tRNA(Val) + 33 Ile-tRNA(Ile) + 44 Leu-tRNA(Leu) + 4 Trp-tRNA(Trp) + 11 Met-tRNA(Met) + 4 Cys-tRNA(Cys) + 5 His-tRNA(His) + 20 Tyr-tRNA(Tyr) + 42 Ala-tRNA(Ala) + 19 Asn-tRNA(Asn) + 17 Gln-tRNA(Gln) + 41 Gly-tRNA(Gly) + 51 Lys-tRNA(Lys) + 18 Phe-tRNA(Phe) + 19 Pro-tRNA(Pro) + 32 Ser-tRNA(Ser) + 24 Thr-tRNA(Thr) + 33 Asp-tRNA(Asp) + 22 s_0428 + 44 s_0748 -> 2082 H+ + 1041 ADP + 2082 phosphate + 1041 GDP + 37 tRNA(Val), cytoplasmic + 33 tRNA(Ile), cytoplasmic + 44 tRNA(Leu), cytoplasmic + 4 tRNA(Trp), cytoplasmic + 11 tRNA(Met), cytoplasmic + 4 tRNA(Cys), cytoplasmic + 5 tRNA(His), cytoplasmic + 20 tRNA(Tyr), cytoplasmic + 42 tRNA(Ala), cytoplasmic + 19 tRNA(Asn), cytoplasmic + 17 tRNA(Gln), cytoplasmic + 41 tRNA(Gly), cytoplasmic + 51 tRNA(Lys), cytoplasmic + 18 tRNA(Phe), cytoplasmic + 19 tRNA(Pro), cytoplasmic + 32 tRNA(Ser), cytoplasmic + 24 tRNA(Thr), cytoplasmic + 33 tRNA(Asp), cytoplasmic + KLMA 70127 peptide + 22 s_1583 + 44 s_1591 | cytoplasm | - | - | -
r_KLMA_70145_peptide_translation | 1351 ATP + 2702 H2O + 1351 GTP + 42 Val-tRNA(Val) + 40 Ile-tRNA(Ile) + 65 Leu-tRNA(Leu) + 15 Trp-tRNA(Trp) + 23 Met-tRNA(Met) + 15 Cys-tRNA(Cys) + 13 His-tRNA(His) + 21 Tyr-tRNA(Tyr) + 57 Ala-tRNA(Ala) + 27 Asn-tRNA(Asn) + 19 Gln-tRNA(Gln) + 46 Gly-tRNA(Gly) + 29 Lys-tRNA(Lys) + 56 Phe-tRNA(Phe) + 28 Pro-tRNA(Pro) + 42 Ser-tRNA(Ser) + 29 Thr-tRNA(Thr) + 32 Asp-tRNA(Asp) + 41 s_0428 + 35 s_0748 -> 2702 H+ + 1351 ADP + 2702 phosphate + 1351 GDP + 42 tRNA(Val), cytoplasmic + 40 tRNA(Ile), cytoplasmic + 65 tRNA(Leu), cytoplasmic + 15 tRNA(Trp), cytoplasmic + 23 tRNA(Met), cytoplasmic + 15 tRNA(Cys), cytoplasmic + 13 tRNA(His), cytoplasmic + 21 tRNA(Tyr), cytoplasmic + 57 tRNA(Ala), cytoplasmic + 27 tRNA(Asn), cytoplasmic + 19 tRNA(Gln), cytoplasmic + 46 tRNA(Gly), cytoplasmic + 29 tRNA(Lys), cytoplasmic + 56 tRNA(Phe), cytoplasmic + 28 tRNA(Pro), cytoplasmic + 42 tRNA(Ser), cytoplasmic + 29 tRNA(Thr), cytoplasmic + 32 tRNA(Asp), cytoplasmic + KLMA 70145 peptide + 41 s_1583 + 35 s_1591 | cytoplasm | - | - | -
r_KLMA_70152_peptide_translation | 935 ATP + 1870 H2O + 935 GTP + 38 Val-tRNA(Val) + 43 Ile-tRNA(Ile) + 59 Leu-tRNA(Leu) + 3 Trp-tRNA(Trp) + 11 Met-tRNA(Met) + 13 Cys-tRNA(Cys) + 16 His-tRNA(His) + 15 Tyr-tRNA(Tyr) + 32 Ala-tRNA(Ala) + 14 Asn-tRNA(Asn) + 15 Gln-tRNA(Gln) + 30 Gly-tRNA(Gly) + 14 Lys-tRNA(Lys) + 27 Phe-tRNA(Phe) + 19 Pro-tRNA(Pro) + 55 Ser-tRNA(Ser) + 27 Thr-tRNA(Thr) + 12 Asp-tRNA(Asp) + 10 s_0428 + 14 s_0748 -> 1870 H+ + 935 ADP + 1870 phosphate + 935 GDP + 38 tRNA(Val), cytoplasmic + 43 tRNA(Ile), cytoplasmic + 59 tRNA(Leu), cytoplasmic + 3 tRNA(Trp), cytoplasmic + 11 tRNA(Met), cytoplasmic + 13 tRNA(Cys), cytoplasmic + 16 tRNA(His), cytoplasmic + 15 tRNA(Tyr), cytoplasmic + 32 tRNA(Ala), cytoplasmic + 14 tRNA(Asn), cytoplasmic + 15 tRNA(Gln), cytoplasmic + 30 tRNA(Gly), cytoplasmic + 14 tRNA(Lys), cytoplasmic + 27 tRNA(Phe), cytoplasmic + 19 tRNA(Pro), cytoplasmic + 55 tRNA(Ser), cytoplasmic + 27 tRNA(Thr), cytoplasmic + 12 tRNA(Asp), cytoplasmic + KLMA 70152 peptide + 10 s_1583 + 14 s_1591 | cytoplasm | - | - | -
r_KLMA_70159_peptide_translation | 927 ATP + 1854 H2O + 927 GTP + 17 Val-tRNA(Val) + 22 Ile-tRNA(Ile) + 34 Leu-tRNA(Leu) + Trp-tRNA(Trp) + 8 Met-tRNA(Met) + 7 Cys-tRNA(Cys) + 17 His-tRNA(His) + 23 Tyr-tRNA(Tyr) + 25 Ala-tRNA(Ala) + 35 Asn-tRNA(Asn) + 18 Gln-tRNA(Gln) + 19 Gly-tRNA(Gly) + 24 Lys-tRNA(Lys) + 27 Phe-tRNA(Phe) + 12 Pro-tRNA(Pro) + 57 Ser-tRNA(Ser) + 38 Thr-tRNA(Thr) + 27 Asp-tRNA(Asp) + 25 s_0428 + 27 s_0748 -> 1854 H+ + 927 ADP + 1854 phosphate + 927 GDP + 17 tRNA(Val), cytoplasmic + 22 tRNA(Ile), cytoplasmic + 34 tRNA(Leu), cytoplasmic + tRNA(Trp), cytoplasmic + 8 tRNA(Met), cytoplasmic + 7 tRNA(Cys), cytoplasmic + 17 tRNA(His), cytoplasmic + 23 tRNA(Tyr), cytoplasmic + 25 tRNA(Ala), cytoplasmic + 35 tRNA(Asn), cytoplasmic + 18 tRNA(Gln), cytoplasmic + 19 tRNA(Gly), cytoplasmic + 24 tRNA(Lys), cytoplasmic + 27 tRNA(Phe), cytoplasmic + 12 tRNA(Pro), cytoplasmic + 57 tRNA(Ser), cytoplasmic + 38 tRNA(Thr), cytoplasmic + 27 tRNA(Asp), cytoplasmic + KLMA 70159 peptide + 25 s_1583 + 27 s_1591 | cytoplasm | - | - | -
r_KLMA_70162_peptide_translation | 625 ATP + 1250 H2O + 625 GTP + 23 Val-tRNA(Val) + 19 Ile-tRNA(Ile) + 27 Leu-tRNA(Leu) + 5 Trp-tRNA(Trp) + 5 Met-tRNA(Met) + 8 Cys-tRNA(Cys) + 6 His-tRNA(His) + 15 Tyr-tRNA(Tyr) + 14 Ala-tRNA(Ala) + 14 Asn-tRNA(Asn) + 13 Gln-tRNA(Gln) + 15 Gly-tRNA(Gly) + 23 Lys-tRNA(Lys) + 15 Phe-tRNA(Phe) + 14 Pro-tRNA(Pro) + 21 Ser-tRNA(Ser) + 18 Thr-tRNA(Thr) + 23 Asp-tRNA(Asp) + 14 s_0428 + 20 s_0748 -> 1250 H+ + 625 ADP + 1250 phosphate + 625 GDP + 23 tRNA(Val), cytoplasmic + 19 tRNA(Ile), cytoplasmic + 27 tRNA(Leu), cytoplasmic + 5 tRNA(Trp), cytoplasmic + 5 tRNA(Met), cytoplasmic + 8 tRNA(Cys), cytoplasmic + 6 tRNA(His), cytoplasmic + 15 tRNA(Tyr), cytoplasmic + 14 tRNA(Ala), cytoplasmic + 14 tRNA(Asn), cytoplasmic + 13 tRNA(Gln), cytoplasmic + 15 tRNA(Gly), cytoplasmic + 23 tRNA(Lys), cytoplasmic + 15 tRNA(Phe), cytoplasmic + 14 tRNA(Pro), cytoplasmic + 21 tRNA(Ser), cytoplasmic + 18 tRNA(Thr), cytoplasmic + 23 tRNA(Asp), cytoplasmic + KLMA 70162 peptide + 14 s_1583 + 20 s_1591 | cytoplasm | - | - | -
r_KLMA_70170_peptide_translation | 1761 ATP + 3522 H2O + 1761 GTP + 48 Val-tRNA(Val) + 67 Ile-tRNA(Ile) + 65 Leu-tRNA(Leu) + 11 Trp-tRNA(Trp) + 27 Met-tRNA(Met) + 13 Cys-tRNA(Cys) + 21 His-tRNA(His) + 37 Tyr-tRNA(Tyr) + 68 Ala-tRNA(Ala) + 47 Asn-tRNA(Asn) + 31 Gln-tRNA(Gln) + 46 Gly-tRNA(Gly) + 53 Lys-tRNA(Lys) + 33 Phe-tRNA(Phe) + 44 Pro-tRNA(Pro) + 59 Ser-tRNA(Ser) + 55 Thr-tRNA(Thr) + 52 Asp-tRNA(Asp) + 44 s_0428 + 59 s_0748 -> 3522 H+ + 1761 ADP + 3522 phosphate + 1761 GDP + 48 tRNA(Val), cytoplasmic + 67 tRNA(Ile), cytoplasmic + 65 tRNA(Leu), cytoplasmic + 11 tRNA(Trp), cytoplasmic + 27 tRNA(Met), cytoplasmic + 13 tRNA(Cys), cytoplasmic + 21 tRNA(His), cytoplasmic + 37 tRNA(Tyr), cytoplasmic + 68 tRNA(Ala), cytoplasmic + 47 tRNA(Asn), cytoplasmic + 31 tRNA(Gln), cytoplasmic + 46 tRNA(Gly), cytoplasmic + 53 tRNA(Lys), cytoplasmic + 33 tRNA(Phe), cytoplasmic + 44 tRNA(Pro), cytoplasmic + 59 tRNA(Ser), cytoplasmic + 55 tRNA(Thr), cytoplasmic + 52 tRNA(Asp), cytoplasmic + KLMA 70170 peptide + 44 s_1583 + 59 s_1591 | cytoplasm | - | - | -